KBase model GCF_000011445.1: Lysine biosynthesis
Organism: Mycoplasma mycoides subsp. mycoides SC str. PG1
6 reactions and 2 genes.
The model file names no subsystems; reactions are grouped by the subsystem or pathway that their identifiers have in BiGG, VMH, KEGG or MetaCyc, so a group may be only a fragment of its pathway.

1. Acetyl-L,L-diaminopimelate aminotransferase, EC 2.6.1.-
   2-Oxoglutarate + N-acetyl-LL-2,6-diaminopimelate <-> L-Glutamate + L-2-Acetamido-6-oxopimelate  (cytosol)
   Genes: MSC_0794 and MSC_0806
   KEGG R04467

2. rxn03012, EC 3.5.99.-
   L-2-Amino-6-oxopimelate -> H2O + H+ + tetrahydrodipicolinate  (cytosol)
   KEGG R04336

3. 2,3,4,5-Tetrahydrodipicolinate:NADP+ oxidoreductase, EC 1.3.1.26
   NADPH + H+ + Dihydrodipicolinate -> NADP + tetrahydrodipicolinate  (cytosol)
   KEGG R04199

4. UDP-N-acetylmuramoyl-L-alanyl-D-glutamate:(L)-meso-2,6-diaminoheptanedioate gamma-ligase (ADP-forming), EC 6.3.2.13
   ATP + meso-2,6-Diaminopimelate + UDP-N-acetylmuramoyl-L-alanyl-D-glutamate -> ADP + Phosphate + H+ + UDP-N-acetylmuramoyl-L-alanyl-D-gamma-glutamyl-meso-2-6-diaminopimelate  (cytosol)
   KEGG R02788

5. UDP-N-acetylmuramoyl-L-alanyl-D-glutamyl-meso-2,6-diaminoheptanedioate:D-alanyl-D-alanine ligase(ADP-forming), EC 6.3.2.10, 6.3.2.15
   ATP + Ala-Ala + UDP-N-acetylmuramoyl-L-alanyl-D-gamma-glutamyl-meso-2-6-diaminopimelate -> ADP + Phosphate + H+ + UDP-N-acetylmuramoyl-L-alanyl-D-glutamyl-6-carboxy-L-lysyl-D-alanyl- D-alanine  (cytosol)
   KEGG R04617

6. meso-2,6-diaminoheptanedioate carboxy-lyase (L-lysine-forming), EC 4.1.1.20
   H+ + meso-2,6-Diaminopimelate -> CO2 + L-Lysine  (cytosol)
   KEGG R00451

Genes: MSC_0794, MSC_0806